Transport, extracellular in Clostridium cadaveris AGR2141
Subsystem of EMBL GEMs Clostridium cadaveris AGR2141, a genome-scale metabolic model of Clostridium cadaveris AGR2141. It holds 36 reactions and 20 genes.
The model file names no subsystems; reactions are grouped by the subsystem or pathway that their identifiers have in BiGG, VMH, KEGG or MetaCyc, so a group may be only a fragment of its pathway.

1. Acetoacetate transport via proton symport (ACACt2)
   Acetoacetate [extracellular space] + H+ [extracellular space] <=> Acetoacetate [cytosol] + H+ [cytosol]

2. Acetaldehyde reversible transport (ACALDt)
   Acetaldehyde [extracellular space] <=> Acetaldehyde [cytosol]
   Genes: none (spontaneous)

3. L alanine reversible transport via proton symport (ALAt2r)
   L-Alanine [extracellular space] + H+ [extracellular space] <=> L-Alanine [cytosol] + H+ [cytosol]
   Genes: KQH81_RS11555 [WP_027638527_1] or KQH81_RS01745 [WP_027638809_1] or KQH81_RS06040 [WP_027639009_1] or WP_027639252.1

4. Alanine-Sodium symporter (ALAt4)
   L-Alanine [extracellular space] + Sodium [extracellular space] => L-Alanine [cytosol] + Sodium [cytosol]
   Genes: WP_027639252.1

5. L arganine reversible transport via proton symport (ARGt2r)
   L-Arginine [extracellular space] + H+ [extracellular space] => L-Arginine [cytosol] + H+ [cytosol]
   Genes: KQH81_RS13140 [WP_027638747_1]

6. Lysine/Cadaverine antiporter (CADVt)
   1,5-Diaminopentane [cytosol] + H+ [extracellular space] + L-Lysine [extracellular space] => H+ [cytosol] + L-Lysine [cytosol] + 1,5-Diaminopentane [extracellular space]

7. Citrate transport via sodium symport (CITt4_1)
   Citrate [extracellular space] + Sodium [extracellular space] => Citrate [cytosol] + Sodium [cytosol]
   Genes: WP_027640258.1

8. CO2 transporter via diffusion (CO2t)
   CO2 [extracellular space] <=> CO2 [cytosol]
   Genes: none (spontaneous)

9. Deoxyadenosine transport in via proton symport (DADNt2)
   Deoxyadenosine [extracellular space] + H+ [extracellular space] => Deoxyadenosine [cytosol] + H+ [cytosol]
   Genes: KQH81_RS14970 [WP_027637749_1]

10. Deoxycytidine transport in via proton symport (DCYTt2)
   Deoxycytidine [extracellular space] + H+ [extracellular space] => Deoxycytidine [cytosol] + H+ [cytosol]
   Genes: KQH81_RS14970 [WP_027637749_1]

11. D lactate transport via proton symport (D_LACt2)
   H+ [extracellular space] + D-Lactate [extracellular space] <=> H+ [cytosol] + D-Lactate [cytosol]
   Genes: WP_027639663.1

12. Deoxyuridine transport in via proton symport (DURIt2)
   Deoxyuridine [extracellular space] + H+ [extracellular space] => Deoxyuridine [cytosol] + H+ [cytosol]
   Genes: KQH81_RS14970 [WP_027637749_1]

13. Fumarate transport via proton symport (3 H) (FUMt2_3)
   Fumarate [extracellular space] + 3 H+ [extracellular space] => Fumarate [cytosol] + 3 H+ [cytosol]
   Genes: dcuC [WP_027639331_1]

14. Glyceraldehyde facilitated diffusion (GLYALDt)
   D-Glyceraldehyde [extracellular space] <=> D-Glyceraldehyde [cytosol]
   Genes: KQH81_RS00705 [WP_027638967_1]

15. Glycerol transport via channel (GLYCt)
   Glycerol [cytosol] <=> Glycerol [extracellular space]
   Genes: KQH81_RS00705 [WP_027638967_1]

16. Glycine reversible transport via proton symport (GLYt2r)
   Glycine [extracellular space] + H+ [extracellular space] <=> Glycine [cytosol] + H+ [cytosol]
   Genes: KQH81_RS06040 [WP_027639009_1] or WP_027639252.1

17. Guanine reversible transport via proton symport (GUAt2r)
   Guanine [extracellular space] + H+ [extracellular space] => Guanine [cytosol] + H+ [cytosol]
   Genes: WP_027638169.1

18. H2O transport via diffusion (H2Ot)
   H2O [extracellular space] <=> H2O [cytosol]
   Genes: none (spontaneous)

19. H2St
   Hydrogen sulfide [extracellular space] <=> Hydrogen sulfide [cytosol]
   Genes: none (spontaneous)

20. Hypoxanthine reversible transport via proton symport (HXANt2r)
   H+ [extracellular space] + Hypoxanthine [extracellular space] => H+ [cytosol] + Hypoxanthine [cytosol]
   Genes: WP_027638169.1

21. Potassium reversible transport  via proton symport (Kt2r)
   H+ [extracellular space] + Potassium [extracellular space] => H+ [cytosol] + Potassium [cytosol]
   Genes: KQH81_RS09005 [WP_027638298_1] or (KQH81_RS09010 [WP_027638297_1] and KQH81_RS09005 [WP_027638298_1])

22. Lactose transport via proton symport (LCTSt)
   H+ [extracellular space] + Lactose [extracellular space] <=> H+ [cytosol] + Lactose [cytosol]

23. Melibiose transport in via symport (MELIBt2)
   H+ [extracellular space] + Melibiose [extracellular space] => H+ [cytosol] + Melibiose [cytosol]

24. Sodium proton antiporter  HNA is 11 (NAt3_1)
   Sodium [cytosol] + H+ [extracellular space] => H+ [cytosol] + Sodium [extracellular space]
   Genes: KQH81_RS15115 [WP_027637771_1] or WP_051196131.1

25. Ammonia reversible transport (NH4t)
   Ammonium [extracellular space] <=> Ammonium [cytosol]
   Genes: none (spontaneous)

26. NMN transport via NMN glycohydrolase (NMNt7), EC 3.2.2.14
   H2O [cytosol] + NMN [extracellular space] => H+ [cytosol] + Nicotinamide [cytosol] + Alpha-D-Ribose 5-phosphate [cytosol]

27. NO transport (diffusion) (NOt)
   Nitric oxide [extracellular space] <=> Nitric oxide [cytosol]

28. O2 transport  diffusion (O2t)
   O2 [extracellular space] <=> O2 [cytosol]
   Genes: none (spontaneous)

29. Phosphate reversible transport via symport (PIt2r)
   H+ [extracellular space] + Phosphate [extracellular space] <=> H+ [cytosol] + Phosphate [cytosol]
   Genes: WP_027639778.1

30. L proline reversible transport via proton symport (PROt2r)
   H+ [extracellular space] + L-Proline [extracellular space] <=> H+ [cytosol] + L-Proline [cytosol]
   Genes: KQH81_RS01705 [WP_027638817_1]

31. Na+/Proline-L symporter (PROt4)
   Sodium [extracellular space] + L-Proline [extracellular space] => Sodium [cytosol] + L-Proline [cytosol]
   Genes: KQH81_RS01705 [WP_027638817_1]

32. Putrescine/ornithine antiporter (PTRCORNt7)
   Ornithine [cytosol] + Putrescine [extracellular space] <=> Putrescine [cytosol] + Ornithine [extracellular space]
   Genes: WP_027639915.1

33. SO4t4 2 (SO4t4_2)
   2 Sodium [extracellular space] + Sulfate [extracellular space] => 2 Sodium [cytosol] + Sulfate [cytosol]
   Genes: KQH81_RS13700 [WP_027638653_1]

34. Succinate transport via proton symport (SUCCt2r)
   H+ [extracellular space] + Succinate [extracellular space] <=> H+ [cytosol] + Succinate [cytosol]
   Genes: KQH81_RS10260 [WP_027640036_1]

35. Urea transport via facilitate diffusion (UREAt)
   Urea [extracellular space] <=> Urea [cytosol]
   Genes: KQH81_RS00705 [WP_027638967_1]

36. Uridine transport in via proton symport (URIt2)
   H+ [extracellular space] + Uridine [extracellular space] => H+ [cytosol] + Uridine [cytosol]
   Genes: KQH81_RS14970 [WP_027637749_1]

Genes: KQH81_RS11555, KQH81_RS01745, KQH81_RS06040, WP_027639252.1, KQH81_RS13140, WP_027640258.1, KQH81_RS14970, WP_027639663.1, dcuC, KQH81_RS00705, WP_027638169.1, KQH81_RS09005, KQH81_RS09010, KQH81_RS15115, WP_051196131.1, WP_027639778.1, KQH81_RS01705, WP_027639915.1, KQH81_RS13700, KQH81_RS10260